EMBL GEMs Neglecta timonensis SN17: Pentose phosphate pathway
Organism: Neglecta timonensis SN17
12 reactions and 13 genes.
The model file names no subsystems; reactions are grouped by the subsystem or pathway that their identifiers have in BiGG, VMH, KEGG or MetaCyc, so a group may be only a fragment of its pathway.

- D-Glucose 6-phosphate + NADP+ ⇌ 6-phospho-D-glucono-1,5-lactone + H+ + NADPH in the cytosol. Glucose 6-phosphate dehydrogenase (EC 1.1.1.49), no gene assigned.
- 6-phospho-D-glucono-1,5-lactone + H2O → 6-Phospho-D-gluconate + H+ in the cytosol. 6-phosphogluconolactonase (EC 3.1.1.31), encoded by WP_082942327.1.
- 6-Phospho-D-gluconate → 2-Dehydro-3-deoxy-D-gluconate 6-phosphate + H2O in the cytosol. 6-phosphogluconate dehydratase (EC 4.2.1.12), encoded by WP_066868023.1.
- 2-Dehydro-3-deoxy-D-gluconate 6-phosphate → Glyceraldehyde 3-phosphate + Pyruvate in the cytosol. 2-dehydro-3-deoxy-phosphogluconate aldolase (EC 4.1.2.55), encoded by eda.
- Glyceraldehyde 3-phosphate + Sedoheptulose 7-phosphate ⇌ D-Erythrose 4-phosphate + D-Fructose 6-phosphate in the cytosol. Transaldolase (EC 2.2.1.2), encoded by BN3911_RS05895.
- Sedoheptulose 1,7-bisphosphate ⇌ Dihydroxyacetone phosphate + D-Erythrose 4-phosphate in the cytosol. Sedoheptulose 1,7-bisphosphate D-glyceraldehyde-3-phosphate-lyase (EC 4.1.2.13), encoded by BN3911_RS14680.
- D-Erythrose 4-phosphate + D-Xylulose 5-phosphate ⇌ D-Fructose 6-phosphate + Glyceraldehyde 3-phosphate in the cytosol. Transketolase (EC 2.2.1.1), encoded by (BN3911_RS13000 and BN3911_RS13005) or (BN3911_RS15230 and BN3911_RS15235).
- Alpha-D-Ribose 5-phosphate + D-Xylulose 5-phosphate ⇌ Glyceraldehyde 3-phosphate + Sedoheptulose 7-phosphate in the cytosol. Transketolase (EC 2.2.1.1), encoded by (BN3911_RS13000 and BN3911_RS13005) or (BN3911_RS15230 and BN3911_RS15235).
- ATP + Sedoheptulose 7-phosphate → ADP + H+ + Sedoheptulose 1,7-bisphosphate in the cytosol. Phosphofructokinase (s7p) (EC 2.7.1.11), encoded by pfkA.
- D-Glucose 6-phosphate ⇌ Beta D glucose 6 phosphate in the cytosol. Glucose 6 phosphate isomerase (EC 5.3.1.9), encoded by BN3911_RS06100.
- Alpha-D-Ribose 5-phosphate ⇌ D-Ribulose 5-phosphate in the cytosol. Ribose-5-phosphate isomerase (EC 5.3.1.6), encoded by rpiB.
- D-Ribulose 5-phosphate ⇌ D-Xylulose 5-phosphate in the cytosol. Ribulose 5-phosphate 3-epimerase (EC 5.1.3.1), encoded by WP_082942053.1.